One subsystem of AGORA2 Escherichia coli P0304777 9, a genome-scale metabolic model of Escherichia coli P0304777 9, version 2.01: 4 reactions and 4 genes.

reaction | equation | compartment | EC | gene rule | PMID
Carnityl-CoA dehydratse | L-Carnitinyl-CoA <-> crotonobetainyl-CoA + H2O | cytosol | 4.2.1.149 | ECP03047779_RS00165 | -
2,3-dihydroxybenzoate adenylate synthase | 2,3-Dihydroxybenzoate + ATP + H+ -> (2,3-Dihydroxybenzoyl)adenylate + Diphosphate | cytosol | 2.7.7.58 | ECP03047779_RS03040 | -
NADPH protein-disulfide oxidoreductase | NADP+ + Protein dithiol <-> H+ + NADPH + Protein disulfide | cytosol | - | ECP03047779_RS22175 | -
Peptide-methionine thioredoxin-disulfide S-oxidoreductase | H2O + Peptide-L-methionine + Oxidized thioredoxin <-> Peptide-L-methionine (R)-S-oxide + Reduced thioredoxin | cytosol | - | ECP03047779_RS09715 | -

Subsystem: Others